NP_bin_27_pep (JianfengLiu1/Biohydrogen_GEMs_iMeta): Cofactor and Prosthetic Group Metabolism
Organism: an organism or community that the file does not name
5 reactions and 3 genes.
The model file names no subsystems; reactions are grouped by the subsystem or pathway that their identifiers have in BiGG, VMH, KEGG or MetaCyc, so a group may be only a fragment of its pathway.

1. FMN adenylyltransferase
   ATP + FMN C17H19N4O9P + H+ → FAD + Diphosphate  (cytosol)

2. 6-hydroxymethyl-dihydropterin pyrophosphokinase
   6-hydroxymethyl dihydropterin + ATP → 6-hydroxymethyl-dihydropterin pyrophosphate + AMP + H+  (cytosol)

3. Staphyloferrin A Mediated Iron Acquisition
   Fe2+ + Staphyloferrin A ⇌ Iron bound extracellular staphyloferrin A  (extracellular space)
   Genes: NP_bin_27_GM002005

4. Staphyloferrin B Mediated Iron Acquisition
   Fe2+ + Staphyloferrin B ⇌ Iron bound extracellular staphyloferrin B  (extracellular space)
   Genes: NP_bin_27_GM002005

5. Hydrogen peroxide reductase (thioredoxin), EC 1.11.1.15, 1.11.1.16
   Hydrogen peroxide + Reduced thioredoxin → 2 H2O + Oxidized thioredoxin  (cytosol)
   Genes: NP_bin_27_GM000422 or NP_bin_27_GM000831

Genes: NP_bin_27_GM002005, NP_bin_27_GM000422, NP_bin_27_GM000831